One subsystem of iEcolC_1368 (pascalaldo/bigg_models_data), a genome-scale metabolic model of an organism or community that the file does not name: 287 reactions and 6 genes (part 1 of 2).
The model file names no subsystems; reactions are grouped by the subsystem or pathway that their identifiers have in BiGG, VMH, KEGG or MetaCyc, so a group may be only a fragment of its pathway.

reaction | equation | compartment | EC | gene rule | PMID
(R)-Propane-1,2-diol transport via diffusion (extracellular to periplasm) | (R)-Propane-1,2-diol [extracellular space] <=> (R)-Propane-1,2-diol [periplasm] | several | - | EcolC_3340 or EcolC_2667 or EcolC_2279 or EcolC_1435 | -
(S)-Propane-1,2-diol transport via diffusion (extracellular to periplasm) | (S)-Propane-1,2-diol [extracellular space] <=> (S)-Propane-1,2-diol [periplasm] | several | - | EcolC_3340 or EcolC_2667 or EcolC_2279 or EcolC_1435 | -
23cAMP transport via diffusion (extracellular to periplasm) | 2',3'-Cyclic AMP [extracellular space] <=> 2',3'-Cyclic AMP [periplasm] | several | - | EcolC_3340 or EcolC_2667 or EcolC_2279 or EcolC_1435 | -
23cCMP transport via diffusion (extracellular to periplasm) | 2',3'-Cyclic CMP [extracellular space] <=> 2',3'-Cyclic CMP [periplasm] | several | - | EcolC_3340 or EcolC_2667 or EcolC_2279 or EcolC_1435 | -
23cGMP transport via diffusion (extracellular to periplasm) | 2',3'-Cyclic GMP [extracellular space] <=> 2',3'-Cyclic GMP [periplasm] | several | - | EcolC_3340 or EcolC_2667 or EcolC_2279 or EcolC_1435 | -
23cUMP transport via diffusion (extracellular to periplasm) | 2',3'-Cyclic UMP [extracellular space] <=> 2',3'-Cyclic UMP [periplasm] | several | - | EcolC_3340 or EcolC_2667 or EcolC_2279 or EcolC_1435 | -
2,3-diaminopropionate transport via diffusion | 2,3-diaminopropionate [extracellular space] <=> 2,3-diaminopropionate [periplasm] | several | - | EcolC_3340 or EcolC_2667 or EcolC_2279 or EcolC_1435 | -
meso-2,6-Diaminoheptanedioate transport via diffusion (extracellular to periplasm) | meso-2,6-Diaminoheptanedioate [extracellular space] <=> meso-2,6-Diaminoheptanedioate [periplasm] | several | - | EcolC_3340 or EcolC_2667 or EcolC_2279 or EcolC_1435 | -
dihydroxyphenylacetaldehyde transport via diffusion (extracellular to periplasm) | 3,4-Dihydroxyphenylacetaldehyde [extracellular space] <=> 3,4-Dihydroxyphenylacetaldehyde [periplasm] | several | - | EcolC_3340 or EcolC_2667 or EcolC_2279 or EcolC_1435 | -
3AMP transport via diffusion (extracellular to periplasm) | 3'-AMP [extracellular space] <=> 3'-AMP [periplasm] | several | - | EcolC_3340 or EcolC_2667 or EcolC_2279 or EcolC_1435 | -
3CMP transport via diffusion (extracellular to periplasm) | 3'-cmp [extracellular space] <=> 3'-cmp [periplasm] | several | - | EcolC_3340 or EcolC_2667 or EcolC_2279 or EcolC_1435 | -
3GMP transport via diffusion (extracellular to periplasm) | 3'-GMP [extracellular space] <=> 3'-GMP [periplasm] | several | - | EcolC_2667 or EcolC_2279 or EcolC_1435 or EcolC_3340 | -
3-hydroxypropionate transport via diffusion (extracellular to periplasm) | 3-Hydroxypropanoate [extracellular space] <=> 3-Hydroxypropanoate [periplasm] | several | - | EcolC_2279 or EcolC_2667 or EcolC_1435 or EcolC_3340 | -
LalaDgluMdap (tripeptide) transport via diffusion (extracellular to periplasm) | L-alanine-D-glutamate-meso-2,6-diaminoheptanedioate [extracellular space] <=> L-alanine-D-glutamate-meso-2,6-diaminoheptanedioate [periplasm] | several | - | EcolC_3340 or EcolC_2667 or EcolC_2279 or EcolC_1435 | -
3UMP transport via diffusion (extracellular to periplasm) | 3'-UMP [extracellular space] <=> 3'-UMP [periplasm] | several | - | EcolC_3340 or EcolC_2667 or EcolC_2279 or EcolC_1435 | -
4-hydroxyphenylacetaldehyde transport via diffusion (extracellular to periplasm) | 4-Hydroxyphenylacetaldehyde [extracellular space] <=> 4-Hydroxyphenylacetaldehyde [periplasm] | several | - | EcolC_3340 or EcolC_2667 or EcolC_2279 or EcolC_1435 | -
LalaDgluMdapDala (pentapeptide) transport via diffusion (extracellular to periplasm) | L-alanine-D-glutamate-meso-2,6-diaminoheptanedioate-D-alanine [extracellular space] <=> L-alanine-D-glutamate-meso-2,6-diaminoheptanedioate-D-alanine [periplasm] | several | - | EcolC_3340 or EcolC_2667 or EcolC_2279 or EcolC_1435 | -
5-Dehydro-D-gluconate transport via diffusion (extracellular to periplasm) | 5-Dehydro-D-gluconate [extracellular space] <=> 5-Dehydro-D-gluconate [periplasm] | several | - | EcolC_3340 or EcolC_2667 or EcolC_1435 or EcolC_2279 | -
5-Methylthio-D-ribose transport via proton diffusion (extracellular to periplasm) | 5-Methylthio-D-ribose [extracellular space] <=> 5-Methylthio-D-ribose [periplasm] | several | - | EcolC_2279 or EcolC_2667 or EcolC_1435 or EcolC_3340 | -
4-aminobutyrate transport via diffusion (extracellular to periplasm) | 4-Aminobutanoate [extracellular space] <=> 4-Aminobutanoate [periplasm] | several | - | EcolC_3340 or EcolC_2667 or EcolC_2279 or EcolC_1435 | -
acetoacetate transport via diffusion (extracellular to periplasm) | Acetoacetate [extracellular space] <=> Acetoacetate [periplasm] | several | - | EcolC_3340 or EcolC_2667 or EcolC_2279 or EcolC_1435 | -
acetaldehyde transport via diffusion (extracellular to periplasm) | Acetaldehyde [extracellular space] <=> Acetaldehyde [periplasm] | several | - | EcolC_3340 or EcolC_2667 or EcolC_2279 or EcolC_1435 | -
N-acetyl-D-galactosamine 1-phosphate transport via diffusion (extracellular to periplasm) | N-Acetyl-D-galactosamine 1-phosphate [extracellular space] <=> N-Acetyl-D-galactosamine 1-phosphate [periplasm] | several | - | EcolC_3340 or EcolC_2667 or EcolC_2279 or EcolC_1435 | -
N-acetyl-D-galactosamine transport via diffusion (extracellular to periplasm) | N-Acetyl-D-galactosamine [extracellular space] <=> N-Acetyl-D-galactosamine [periplasm] | several | - | EcolC_3340 or EcolC_2667 or EcolC_2279 or EcolC_1435 | -
N-acetyl-D-glucosamine 1-phosphate transport via diffusion (extracellular to periplasm) | N-Acetyl-D-glucosamine 1-phosphate [extracellular space] <=> N-Acetyl-D-glucosamine 1-phosphate [periplasm] | several | - | EcolC_3340 or EcolC_2667 or EcolC_2279 or EcolC_1435 | -
N-Acetyl-D-glucosamine transport via diffusion (extracellular to periplasm) | N-Acetyl-D-glucosamine [extracellular space] <=> N-Acetyl-D-glucosamine [periplasm] | several | - | EcolC_3340 or EcolC_2667 or EcolC_2279 or EcolC_1435 | -
N-acetyl-D-mannosamine transport via diffusion (extracellular to periplasm) | N-Acetyl-D-mannosamine [extracellular space] <=> N-Acetyl-D-mannosamine [periplasm] | several | - | EcolC_3340 or EcolC_2667 or EcolC_2279 or EcolC_1435 | -
N-acetylmuramate transport via diffusion (extracellular to periplasm) | N-Acetylmuramate [extracellular space] => N-Acetylmuramate [periplasm] | several | - | EcolC_3340 or EcolC_2667 or EcolC_2279 or EcolC_1435 | -
O-Acetyl-L-serine transport via diffusion (extracellular to periplasm) | O-Acetyl-L-serine [extracellular space] <=> O-Acetyl-L-serine [periplasm] | several | - | EcolC_2279 or EcolC_1435 or EcolC_3340 or EcolC_2667 | -
Acetate transport via diffusion (extracellular to periplasm) | Acetate [extracellular space] <=> Acetate [periplasm] | several | - | EcolC_3340 or EcolC_2667 or EcolC_2279 or EcolC_1435 | -
adenine transport via diffusion (extracellular to periplasm) | Adenine [extracellular space] <=> Adenine [periplasm] | several | - | EcolC_3340 or EcolC_2667 or EcolC_2279 or EcolC_1435 | -
agmatine transport via diffusion (extracellular to periplasm) | Agmatine [extracellular space] <=> Agmatine [periplasm] | several | - | EcolC_3340 or EcolC_2667 or EcolC_2279 or EcolC_1435 | -
alpha-ketoglutarate transport via diffusion (extracellular to periplasm) | 2-Oxoglutarate [extracellular space] <=> 2-Oxoglutarate [periplasm] | several | - | EcolC_3340 or EcolC_2667 or EcolC_2279 or EcolC_1435 | -
D-alanyl-D-alanine (DalaDala) transport via diffusion (extracellular to periplasm) | D-Alanyl-D-alanine [extracellular space] <=> D-Alanyl-D-alanine [periplasm] | several | - | EcolC_3340 or EcolC_2667 or EcolC_2279 or EcolC_1435 | -
L-alanine transport via diffusion (extracellular to periplasm) | L-Alanine [extracellular space] <=> L-Alanine [periplasm] | several | - | EcolC_3340 or EcolC_2667 or EcolC_2279 or EcolC_1435 | -
allantoin transport via diffusion (extracellular to periplasm) | Allantoin [extracellular space] <=> Allantoin [periplasm] | several | - | EcolC_3340 or EcolC_2667 or EcolC_2279 or EcolC_1435 | -
Allose transport via diffusion (extracellular to periplasm) | D-Allose [extracellular space] <=> D-Allose [periplasm] | several | - | EcolC_3340 or EcolC_2667 or EcolC_2279 or EcolC_1435 | -
AMP transport via diffusion (extracellular to periplasm) | AMP [extracellular space] <=> AMP [periplasm] | several | - | EcolC_1435 or EcolC_2667 or EcolC_2279 or EcolC_3340 | -
GlcNAc-anhMurNAc transport via diffusion (extracellular to periplasm) | N-Acetyl-D-glucosamine(anhydrous)N-Acetylmuramic acid [extracellular space] <=> N-Acetyl-D-glucosamine(anhydrous)N-Acetylmuramic acid [periplasm] | several | - | EcolC_3340 or EcolC_2667 or EcolC_2279 or EcolC_1435 | -
arbutin transport via diffusion (extracellular to periplasm) | Arbutin [extracellular space] => Arbutin [periplasm] | several | - | EcolC_1435 or EcolC_2279 or EcolC_3340 or EcolC_2667 | -
L-arabinose transport via diffusion (extracellular to periplasm) | L-Arabinose [extracellular space] <=> L-Arabinose [periplasm] | several | - | EcolC_3340 or EcolC_2667 or EcolC_2279 or EcolC_1435 | -
L-arginine transport via diffusion (extracellular to periplasm) | L-Arginine [extracellular space] <=> L-Arginine [periplasm] | several | - | EcolC_3340 or EcolC_2667 or EcolC_2279 or EcolC_1435 | -
L-ascorbate transport via diffusion (extracellular to periplasm) | L-Ascorbate [extracellular space] <=> L-Ascorbate [periplasm] | several | - | EcolC_3340 or EcolC_2667 or EcolC_2279 or EcolC_1435 | -
L-asparagine transport via diffusion (extracellular to periplasm) | L-Asparagine [extracellular space] <=> L-Asparagine [periplasm] | several | - | EcolC_3340 or EcolC_2667 or EcolC_2279 or EcolC_1435 | -
arsenite transport via diffusion (extracellular to periplasm) | arsenite [extracellular space] <=> arsenite [periplasm] | several | - | EcolC_3340 or EcolC_2667 or EcolC_2279 or EcolC_1435 | -
L-aspartate transport via diffusion (extracellular to periplasm) | L-Aspartate [extracellular space] <=> L-Aspartate [periplasm] | several | - | EcolC_3340 or EcolC_2667 or EcolC_2279 or EcolC_1435 | -
beta-alanine transport via diffusion (extracellular to periplasm) | beta-Alanine [extracellular space] <=> beta-Alanine [periplasm] | several | - | EcolC_3340 or EcolC_2667 or EcolC_2279 or EcolC_1435 | -
Biotin transport via diffusion (extracellular to periplasm) | Biotin [extracellular space] <=> Biotin [periplasm] | several | - | EcolC_1435 or EcolC_2279 or EcolC_3340 or EcolC_2667 | -
butanesulfonate transport via diffusion (extracellular to periplasm) | butanesulfonate [extracellular space] <=> butanesulfonate [periplasm] | several | - | EcolC_3340 or EcolC_2667 or EcolC_2279 or EcolC_1435 | -
Butyrate transport via diffusion (extracellular to periplasm) | Butyrate (n-C4:0) [extracellular space] <=> Butyrate (n-C4:0) [periplasm] | several | - | EcolC_3340 or EcolC_2667 or EcolC_2279 or EcolC_1435 | -
calcium (Ca+2) transport via diffusion (extracellular to periplasm) | Calcium [extracellular space] <=> Calcium [periplasm] | several | 3.6.3.8 | EcolC_3340 or EcolC_2667 or EcolC_2279 or EcolC_1435 | -
cadmium (Cd+2) transport via diffusion (extracellular to periplasm) | Cadmium [extracellular space] <=> Cadmium [periplasm] | several | - | EcolC_3340 or EcolC_2667 or EcolC_2279 or EcolC_1435 | -
L-Cysteinylglycine transport via diffusion (extracellular to periplasm) | Cys-Gly [extracellular space] <=> Cys-Gly [periplasm] | several | - | EcolC_3340 or EcolC_2667 or EcolC_2279 or EcolC_1435 | -
choline transport via diffusion (extracellular to periplasm) | Choline [extracellular space] <=> Choline [periplasm] | several | - | EcolC_3340 or EcolC_2667 or EcolC_2279 or EcolC_1435 | -
chitobiose transport via diffusion (extracellular to periplasm) | N,N'-diacetylchitobiose [extracellular space] <=> N,N'-diacetylchitobiose [periplasm] | several | - | EcolC_1435 or EcolC_2667 or EcolC_2279 or EcolC_3340 | -
citrate transport via diffusion (extracellular to periplasm) | Citrate [extracellular space] <=> Citrate [periplasm] | several | - | EcolC_3340 or EcolC_2667 or EcolC_2279 or EcolC_1435 | -
chloride (Cl-1) transport via diffusion (extracellular to periplasm) | Chloride [extracellular space] <=> Chloride [periplasm] | several | - | EcolC_3340 or EcolC_2667 or EcolC_2279 or EcolC_1435 | -
CMP transport via diffusion (extracellular to periplasm) | CMP [extracellular space] <=> CMP [periplasm] | several | - | EcolC_3340 or EcolC_2667 or EcolC_2279 or EcolC_1435 | -
Chloramphenicol transport via diffusion (extracellular to periplasm) | Chloramphenicol [extracellular space] <=> Chloramphenicol [periplasm] | several | - | EcolC_2279 or EcolC_1435 or EcolC_2667 or EcolC_3340 | -
CO2 transport via diffusion (extracellular to periplasm) | CO2 [extracellular space] <=> CO2 [periplasm] | several | - | EcolC_3340 or EcolC_2667 or EcolC_2279 or EcolC_1435 | -
cobalt (Co+2) transport via diffusion (extracellular to periplasm) | Co2+ [extracellular space] <=> Co2+ [periplasm] | several | - | EcolC_3340 or EcolC_2667 or EcolC_2279 or EcolC_1435 | -
D-carnitine transport via diffusion (extracellular to periplasm) | D-Carnitine [extracellular space] <=> D-Carnitine [periplasm] | several | - | EcolC_2279 or EcolC_1435 or EcolC_2667 or EcolC_3340 | -
L-carnitine transport via diffusion (extracellular to periplasm) | L-Carnitine [extracellular space] <=> L-Carnitine [periplasm] | several | - | EcolC_3340 or EcolC_2667 or EcolC_2279 or EcolC_1435 | -
cytosine transport via diffusion (extracellular to periplasm) | Cytosine [extracellular space] <=> Cytosine [periplasm] | several | - | EcolC_3340 or EcolC_2667 or EcolC_2279 or EcolC_1435 | -
copper (Cu+2) transport via diffusion (extracellular to periplasm) | Cu2+ [extracellular space] <=> Cu2+ [periplasm] | several | - | EcolC_1435 or EcolC_3340 or EcolC_2667 or EcolC_2279 | -
copper (Cu+1) transport via diffusion (extracellular to periplasm) | Cu+ [extracellular space] <=> Cu+ [periplasm] | several | - | EcolC_3340 or EcolC_2667 or EcolC_2279 or EcolC_1435 | -
Cyanide transport via diffusion (extracellular to periplasm) | Hydrogen cyanide [extracellular space] <=> Hydrogen cyanide [periplasm] | several | - | EcolC_3340 or EcolC_2667 or EcolC_2279 or EcolC_1435 | -
Cyanate transport via diffusion (extracellular to periplasm) | Cyanate [extracellular space] <=> Cyanate [periplasm] | several | - | EcolC_3340 or EcolC_2667 or EcolC_2279 or EcolC_1435 | -
D-cysteine transport via diffusion (extracellular to periplasm) | D-Cysteine [extracellular space] <=> D-Cysteine [periplasm] | several | - | EcolC_3340 or EcolC_2667 or EcolC_2279 or EcolC_1435 | -
L-cysteine transport via diffusion (extracellular to periplasm) | L-Cysteine [extracellular space] <=> L-Cysteine [periplasm] | several | - | EcolC_3340 or EcolC_2667 or EcolC_2279 or EcolC_1435 | -
cytidine transport via diffusion (extracellular to periplasm) | Cytidine [extracellular space] <=> Cytidine [periplasm] | several | - | EcolC_3340 or EcolC_2667 or EcolC_2279 or EcolC_1435 | -
D-Alanine transport via diffusion (extracellular to periplasm) | D-Alanine [extracellular space] <=> D-Alanine [periplasm] | several | - | EcolC_3340 or EcolC_2667 or EcolC_2279 or EcolC_1435 | -
dAMP transport via diffusion (extracellular to periplasm) | dAMP [extracellular space] <=> dAMP [periplasm] | several | - | EcolC_3340 or EcolC_2667 or EcolC_2279 or EcolC_1435 | -
1,5-Diaminopentane transport via diffusion (extracellular to periplasm) | 1,5-Diaminopentane [extracellular space] <=> 1,5-Diaminopentane [periplasm] | several | - | EcolC_3340 or EcolC_2667 or EcolC_2279 or EcolC_1435 | -
Decanoate transport via diffusion (extracellular to periplasm) | Decanoate (n-C10:0) [extracellular space] <=> Decanoate (n-C10:0) [periplasm] | several | - | EcolC_3340 or EcolC_2667 or EcolC_2279 or EcolC_1435 | -
dCMP transport via diffusion (extracellular to periplasm) | dCMP [extracellular space] <=> dCMP [periplasm] | several | - | EcolC_3340 or EcolC_2667 or EcolC_2279 or EcolC_1435 | -
2-dehydro-3-deoxy-D-gluconate transport via diffusion (extracellular to periplasm) | 2-Dehydro-3-deoxy-D-gluconate [extracellular space] <=> 2-Dehydro-3-deoxy-D-gluconate [periplasm] | several | - | EcolC_2667 or EcolC_2279 or EcolC_1435 or EcolC_3340 | -
dGMP transport via diffusion (extracellular to periplasm) | dGMP [extracellular space] <=> dGMP [periplasm] | several | - | EcolC_3340 or EcolC_2667 or EcolC_2279 or EcolC_1435 | -
deoxyguanosine transport via diffusion (extracellular to periplasm) | Deoxyguanosine [extracellular space] <=> Deoxyguanosine [periplasm] | several | - | EcolC_3340 or EcolC_2667 or EcolC_2279 or EcolC_1435 | -
Dihydroxyacetone transport via diffusion (extracellular to periplasm) | Dihydroxyacetone [extracellular space] <=> Dihydroxyacetone [periplasm] | several | - | EcolC_3340 or EcolC_2667 or EcolC_2279 or EcolC_1435 | -
dIMP transport via diffusion (extracellular to periplasm) | dIMP [extracellular space] <=> dIMP [periplasm] | several | - | EcolC_3340 or EcolC_2667 or EcolC_2279 or EcolC_1435 | -
deoxyinosine transport via diffusion (extracellular to periplasm) | Deoxyinosine [extracellular space] <=> Deoxyinosine [periplasm] | several | - | EcolC_3340 or EcolC_2667 or EcolC_2279 or EcolC_1435 | -
Dimethyl sulfoxide transport via diffusion (extracellular to periplasm) | Dimethyl sulfoxide [extracellular space] <=> Dimethyl sulfoxide [periplasm] | several | - | EcolC_3340 or EcolC_2667 or EcolC_2279 or EcolC_1435 | -
Dimethyl sulfide transport via diffusion (extracellular to periplasm) | Dimethyl sulfide [extracellular space] <=> Dimethyl sulfide [periplasm] | several | - | EcolC_3340 or EcolC_2667 or EcolC_2279 or EcolC_1435 | -
dopamine transport via diffusion (extracellular to periplasm) | Dopamine [extracellular space] <=> Dopamine [periplasm] | several | - | EcolC_3340 or EcolC_2667 or EcolC_2279 or EcolC_1435 | -
Doxorubicin transport via diffusion (extracellular to periplasm) | doxorubicin [extracellular space] <=> doxorubicin [periplasm] | several | - | EcolC_2279 or EcolC_1435 or EcolC_2667 or EcolC_3340 | -
D-serine transport via diffusion (extracellular to periplasm) | D-Serine [extracellular space] <=> D-Serine [periplasm] | several | - | EcolC_3340 or EcolC_2667 or EcolC_2279 or EcolC_1435 | -
dTMP transport via diffusion (extracellular to periplasm) | dTMP [extracellular space] <=> dTMP [periplasm] | several | - | EcolC_3340 or EcolC_2667 or EcolC_2279 or EcolC_1435 | -
dUMP transport via diffusion (extracellular to periplasm) | dUMP [extracellular space] <=> dUMP [periplasm] | several | - | EcolC_3340 or EcolC_2667 or EcolC_2279 or EcolC_1435 | -
ethanolamine transport via diffusion (extracellular) | Ethanolamine [extracellular space] <=> Ethanolamine [periplasm] | several | - | EcolC_3340 or EcolC_2667 or EcolC_2279 or EcolC_1435 | -
ethanesulfonate transport via diffusion (extracellular to periplasm) | ethanesulfonate [extracellular space] <=> ethanesulfonate [periplasm] | several | - | EcolC_3340 or EcolC_2667 or EcolC_2279 or EcolC_1435 | -
ethanol transport via diffusion (extracellular to periplasm) | Ethanol [extracellular space] <=> Ethanol [periplasm] | several | - | EcolC_3340 or EcolC_2667 or EcolC_2279 or EcolC_1435 | -
fructose 6-phosphate transport via diffusion (extracellular to periplasm) | D-Fructose 6-phosphate [extracellular space] <=> D-Fructose 6-phosphate [periplasm] | several | - | EcolC_3340 or EcolC_2667 or EcolC_2279 or EcolC_1435 | -
formaldehyde transport via diffusion (extracellular to periplasm) | Formaldehyde [extracellular space] <=> Formaldehyde [periplasm] | several | - | EcolC_3340 or EcolC_2667 or EcolC_2279 or EcolC_1435 | -
iron (II) transport via diffusion (extracellular to periplasm) | Fe2+ [extracellular space] <=> Fe2+ [periplasm] | several | - | EcolC_3340 or EcolC_2667 or EcolC_2279 or EcolC_1435 | -
iron (III) transport via diffusion (extracellular to periplasm) | Fe3+ [extracellular space] <=> Fe3+ [periplasm] | several | - | EcolC_3340 or EcolC_2667 or EcolC_2279 or EcolC_1435 | -
formate transport via diffusion (extracellular to periplasm) | Formate [extracellular space] <=> Formate [periplasm] | several | - | EcolC_3340 or EcolC_2667 or EcolC_2279 or EcolC_1435 | -
fructoselysine transporter via diffusion (extracellular) | fructoselysine [extracellular space] <=> fructoselysine [periplasm] | several | - | EcolC_3340 or EcolC_2667 or EcolC_2279 or EcolC_1435 | -
D-fructuronate transport via diffusion (extracellular) | D-Fructuronate [extracellular space] <=> D-Fructuronate [periplasm] | several | - | EcolC_3340 or EcolC_2667 or EcolC_2279 or EcolC_1435 | -
D-fructose transport via diffusion (extracellular to periplasm) | D-Fructose [extracellular space] <=> D-Fructose [periplasm] | several | - | EcolC_3340 or EcolC_2667 or EcolC_2279 or EcolC_1435 | -
L-fucose transport via diffusion (extracellular to periplasm) | L-Fucose [extracellular space] <=> L-Fucose [periplasm] | several | - | EcolC_3340 or EcolC_2667 or EcolC_2279 or EcolC_1435 | -
Fumarate transport via diffusion (extracellular to periplasm) | Fumarate [extracellular space] <=> Fumarate [periplasm] | several | - | EcolC_3340 or EcolC_2667 or EcolC_2279 or EcolC_1435 | -
Fusidic acid transport via diffusion (extracellular to periplasm) | fusidic acid [extracellular space] <=> fusidic acid [periplasm] | several | - | EcolC_2279 or EcolC_1435 or EcolC_2667 or EcolC_3340 | -
D-glucose 1-phosphate transport via diffusion | D-Glucose 1-phosphate [extracellular space] <=> D-Glucose 1-phosphate [periplasm] | several | - | EcolC_3340 or EcolC_2667 or EcolC_2279 or EcolC_1435 | -
glycero-3-phosphocholine transport via diffusion (extracellular to periplasm) | sn-Glycero-3-phosphocholine [extracellular space] <=> sn-Glycero-3-phosphocholine [periplasm] | several | - | EcolC_3340 or EcolC_2667 or EcolC_2279 or EcolC_1435 | -
glycero-3-phosphoethanolamine transport via diffusion (extracellular to periplasm) | sn-Glycero-3-phosphoethanolamine [extracellular space] <=> sn-Glycero-3-phosphoethanolamine [periplasm] | several | - | EcolC_2667 or EcolC_2279 or EcolC_1435 or EcolC_3340 | -
glycerophoglycerol transport via diffusion (extracellular to periplasm) | Glycerophosphoglycerol [extracellular space] <=> Glycerophosphoglycerol [periplasm] | several | - | EcolC_3340 or EcolC_2667 or EcolC_2279 or EcolC_1435 | -
glycero-3-phospho-1-inositol transport via diffusion (extracellular to periplasm) | sn-Glycero-3-phospho-1-inositol [extracellular space] <=> sn-Glycero-3-phospho-1-inositol [periplasm] | several | - | EcolC_3340 or EcolC_2667 or EcolC_2279 or EcolC_1435 | -
glycerophosphserine transport via diffusion (extracellular to periplasm) | Glycerophosphoserine [extracellular space] <=> Glycerophosphoserine [periplasm] | several | - | EcolC_3340 or EcolC_2667 or EcolC_2279 or EcolC_1435 | -
glucose 6-phosphate transport via diffusion (extracellular to periplasm) | D-Glucose 6-phosphate [extracellular space] <=> D-Glucose 6-phosphate [periplasm] | several | - | EcolC_3340 or EcolC_2667 or EcolC_2279 or EcolC_1435 | -
D-galactose 1-phosphate transport via diffusion (extracellular to periplasm) | alpha-D-Galactose 1-phosphate [extracellular space] <=> alpha-D-Galactose 1-phosphate [periplasm] | several | - | EcolC_3340 or EcolC_2667 or EcolC_2279 or EcolC_1435 | -
beta D-galactose transport via diffusion (extracellular to periplasm) | beta D-Galactose [extracellular space] <=> beta D-Galactose [periplasm] | several | - | EcolC_3340 or EcolC_2667 or EcolC_2279 or EcolC_1435 | -
L-galactonate transport via diffusion (extracellular to periplasm) | L-Galactonate [extracellular space] <=> L-Galactonate [periplasm] | several | - | EcolC_1435 or EcolC_2279 or EcolC_2667 or EcolC_3340 | -
D-galactonate transport via diffusion (extracellular to periplasm) | D-Galactonate [extracellular space] <=> D-Galactonate [periplasm] | several | - | EcolC_3340 or EcolC_2667 or EcolC_2279 or EcolC_1435 | -
D-galactarte transport via diffusion (extracellular to periplasm) | D-Galactarate [extracellular space] <=> D-Galactarate [periplasm] | several | - | EcolC_3340 or EcolC_2667 or EcolC_2279 or EcolC_1435 | -
Galactitol transport via diffusion (extracellular to periplasm) | Galactitol [extracellular space] <=> Galactitol [periplasm] | several | - | EcolC_3340 or EcolC_2667 or EcolC_2279 or EcolC_1435 | -
D-galacturonate transport via diffusion (extracellular to periplasm) | D-Galacturonate [extracellular space] <=> D-Galacturonate [periplasm] | several | - | EcolC_3340 or EcolC_2667 or EcolC_2279 or EcolC_1435 | -
D-galactose transport via diffusion (extracellular to periplasm) | D-Galactose [extracellular space] <=> D-Galactose [periplasm] | several | - | EcolC_3340 or EcolC_2667 or EcolC_2279 or EcolC_1435 | -
D-glucosamine 6-phosphate transport via diffusion (extracellular to periplasm) | D-Glucosamine 6-phosphate [extracellular space] <=> D-Glucosamine 6-phosphate [periplasm] | several | - | EcolC_3340 or EcolC_2667 or EcolC_2279 or EcolC_1435 | -
D-glucosamine transport via diffusion (extracellular to periplasm) | D-Glucosamine [extracellular space] <=> D-Glucosamine [periplasm] | several | - | EcolC_3340 or EcolC_2667 or EcolC_2279 or EcolC_1435 | -
gamma-butyrobetaine transport via diffusion (extracellular to periplasm) | gamma-butyrobetaine [extracellular space] <=> gamma-butyrobetaine [periplasm] | several | - | EcolC_3340 or EcolC_2667 or EcolC_2279 or EcolC_1435 | -
GDP transport via diffusion (extracellular to periplasm) | GDP [extracellular space] <=> GDP [periplasm] | several | - | EcolC_2279 or EcolC_1435 or EcolC_2667 or EcolC_3340 | -
D-gluconate transport via diffusion (extracellular to periplasm) | D-Gluconate [extracellular space] <=> D-Gluconate [periplasm] | several | - | EcolC_3340 or EcolC_2667 or EcolC_2279 or EcolC_1435 | -
D-glucarate transport via diffusion (extracellular to periplasm) | D-Glucarate [extracellular space] <=> D-Glucarate [periplasm] | several | - | EcolC_3340 or EcolC_2667 or EcolC_2279 or EcolC_1435 | -
D-glucuronate 1-phosphate transport via diffusion (extracellular to periplasm) | D-Glucuronate 1-phosphate [extracellular space] <=> D-Glucuronate 1-phosphate [periplasm] | several | - | EcolC_3340 or EcolC_2667 or EcolC_2279 or EcolC_1435 | -
D-glucuronat transport via diffusion (extracellular to periplasm) | D-Glucuronate [extracellular space] <=> D-Glucuronate [periplasm] | several | - | EcolC_3340 or EcolC_2667 or EcolC_2279 or EcolC_1435 | -
glucose transport via diffusion (extracellular to periplasm) | D-Glucose [extracellular space] <=> D-Glucose [periplasm] | several | - | EcolC_3340 or EcolC_2667 or EcolC_2279 or EcolC_1435 | -
L-glutamine transport via diffusion (extracellular to periplasm) | L-Glutamine [extracellular space] <=> L-Glutamine [periplasm] | several | - | EcolC_3340 or EcolC_2667 or EcolC_2279 or EcolC_1435 | -
L-glutamate transport via diffusion (extracellular to periplasm) | L-Glutamate [extracellular space] <=> L-Glutamate [periplasm] | several | - | EcolC_3340 or EcolC_2667 or EcolC_2279 or EcolC_1435 | -
Glyceraldehyde transport via diffusion (extracellular to periplasm) | D-Glyceraldehyde [extracellular space] <=> D-Glyceraldehyde [periplasm] | several | - | EcolC_3340 or EcolC_2667 or EcolC_2279 or EcolC_1435 | -
Glycine betaine transport via diffusion (extracellular to periplasm) | Glycine betaine [extracellular space] <=> Glycine betaine [periplasm] | several | - | EcolC_3340 or EcolC_2667 or EcolC_2279 or EcolC_1435 | -
Glycerol-2-phosphate transport via diffusion (extracellular to periplasm) | Glycerol 2-phosphate [extracellular space] <=> Glycerol 2-phosphate [periplasm] | several | - | EcolC_1435 or EcolC_3340 or EcolC_2667 or EcolC_2279 | -
Glycerol-3-phosphate transport via diffusion (extracellular to periplasm) | Glycerol 3-phosphate [extracellular space] <=> Glycerol 3-phosphate [periplasm] | several | - | EcolC_3340 or EcolC_2667 or EcolC_2279 or EcolC_1435 | -
D-glycerate transport via diffusion (extracellular to periplasm) | (R)-Glycerate [extracellular space] <=> (R)-Glycerate [periplasm] | several | - | EcolC_3340 or EcolC_2667 or EcolC_2279 or EcolC_1435 | -
glycolate transport via diffusion (extracellular to periplasm) | Glycolate [extracellular space] <=> Glycolate [periplasm] | several | - | EcolC_3340 or EcolC_2667 or EcolC_2279 or EcolC_1435 | -
glycerol transport via diffusion (extracellular to periplasm) | Glycerol [extracellular space] <=> Glycerol [periplasm] | several | - | EcolC_3340 or EcolC_2667 or EcolC_2279 or EcolC_1435 | -
Glycine transport via diffusion (extracellular to periplasm) | Glycine [extracellular space] <=> Glycine [periplasm] | several | - | EcolC_3340 or EcolC_2667 or EcolC_2279 or EcolC_1435 | -
GMP transport via diffusion (extracellular to periplasm) | GMP [extracellular space] <=> GMP [periplasm] | several | - | EcolC_2279 or EcolC_1435 or EcolC_3340 or EcolC_2667 | -
guanosine transport via diffusion (extracellular to periplasm) | Guanosine [extracellular space] <=> Guanosine [periplasm] | several | - | EcolC_3340 or EcolC_2667 or EcolC_2279 or EcolC_1435 | -
glutathione (ox) transport via diffusion (extracellular to periplasm) | Oxidized glutathione [extracellular space] <=> Oxidized glutathione [periplasm] | several | - | EcolC_3340 or EcolC_2667 or EcolC_2279 or EcolC_1435 | -
glutathione transport via diffusion (extracellular to periplasm) | Reduced glutathione [extracellular space] <=> Reduced glutathione [periplasm] | several | - | EcolC_3340 or EcolC_2667 or EcolC_2279 or EcolC_1435 | -

Subsystem: Transport, Outer Membrane Porin